Cardiolipin Biosynthesis CL(18:1(9Z)/14:0/18:0/18:1(9Z)) (SMP0213889)

Organism: Homo sapiens
Category: Metabolite Pathway / Metabolic

Description:
Cardiolipin (CL) is an important component of the inner mitochondrial membrane where it constitutes about 20% of the total lipid composition. It is essential for the optimal function of numerous enzymes that are involved in mitochondrial energy metabolism (Wikipedia). Cardiolipin biosynthesis occurs mainly in the mitochondria, but there also exists an alternative synthesis route for CDP-diacylglycerol that takes place in the endoplasmic reticulum. This second route may supplement this pathway. All membrane-localized enzymes are coloured dark green in the image. First, dihydroxyacetone phosphate (or glycerone phosphate) from glycolysis is used by the cytosolic enzyme glycerol-3-phosphate dehydrogenase [NAD(+)] to synthesize sn-glycerol 3-phosphate. Second, the mitochondrial outer membrane enzyme glycerol-3-phosphate acyltransferase esterifies an acyl-group to the sn-1 position of sn-glycerol 3-phosphate to form 1-acyl-sn-glycerol 3-phosphate (lysophosphatidic acid or LPA). Third, the enzyme 1-acyl-sn-glycerol-3-phosphate acyltransferase converts LPA into phosphatidic acid (PA or 1,2-diacyl-sn-glycerol 3-phosphate) by esterifying an acyl-group to the sn-2 position of the glycerol backbone. PA is then transferred to the inner mitochondrial membrane to continue cardiolipin synthesis. Fourth, magnesium-dependent phosphatidate cytidylyltransferase catalyzes the conversion of PA into CDP-diacylglycerol. Fifth, CDP-diacylglycerol--glycerol-3-phosphate 3-phosphatidyltransferase synthesizes phosphatidylglycerophosphate (PGP). Sixth, phosphatidylglycerophosphatase and protein-tyrosine phosphatase dephosphorylates PGP to form phosphatidylglycerol (PG). Last, cardiolipin synthase catalyzes the synthesis of cardiolipin by transferring a phosphatidyl group from a second CDP-diacylglycerol to PG. It requires a divalent metal cation cofactor.

Reactions among these elements:
1. Dihydroxyacetone phosphate + NADH => Glycerol 3-phosphate + NAD; catalysed by Glycerol-3-phosphate dehydrogenase [NAD(+)], cytoplasmic (GPD1)
2. Oleoyl-CoA + Glycerol 3-phosphate => Coenzyme A + LysoPA(18:1(9Z)/0:0); catalysed by Glycerol-3-phosphate acyltransferase (GPAM), glycerol-3-phosphate acyltransferase

Proteins:
Glycerol-3-phosphate dehydrogenase [NAD(+)], cytoplasmic (GPD1, P21695); 1-Acyl-sn-glycerol-3-phosphate acyltransferase epsilon (AGPAT5, Q9NUQ2); Phosphatidate cytidylyltransferase 2 (CDS2, O95674); CDP-diacylglycerol--glycerol-3-phosphate 3-phosphatidyltransferase, mitochondrial (PGS1, Q32NB8); Phosphatidylglycerophosphatase and protein-tyrosine phosphatase 1 (PTPMT1, Q8WUK0); Cardiolipin synthase (CRLS1, Q9UJA2); Glycerol-3-phosphate acyltransferase

Genes in the diagram:
GPAM

Metabolites:
CDP-DG(18:0/18:1(9Z)); CDP-DG(18:1(9Z)/14:0); Coenzyme A; Cytidine monophosphate; Cytidine triphosphate; Dihydroxyacetone phosphate; Glycerol 3-phosphate; Hydrogen Ion; LysoPA(18:1(9Z)/0:0); NAD; NADH; Oleoyl-CoA; PA(18:1(9Z)/14:0); PG(16:0/16:0); PGP(18:1(9Z)/14:0); Phosphate; Pyrophosphate; Tetradecanoyl-CoA ; Water

References:
PMID 16678169, PMID 21173190, PMID 22409430, PMID 16460752, PMID 24549054, PMID 7772607, PMID 14702039, PMID 17974005